A KEGG organism pathway
Organism: Rickettsia prowazekii NMRC Madrid E (Prokaryotes > Bacteria > Alphaproteobacteria > Rickettsia)
The steps and any description are KEGG's general ones. This genome's genes are matched to them by orthology.

[Reactions]
* 2-Oxoadipate => Glutaryl-CoA. 2-Oxoadipate + CoA + NAD+ <=> Glutaryl-CoA + CO2 + NADH + H+ (R01933, EC 1.2.1.-). Catalysed by dihydrolipoyl dehydrogenase: H374_6100, H374_2410; 2-oxoglutarate dehydrogenase E2 component (dihydrolipoamide succinyltransferase): H374_9160.
* Crotonoyl-CoA => (S)-3-Hydroxybutanoyl-CoA. (S)-3-Hydroxybutanoyl-CoA <=> Crotonoyl-CoA + H2O (R03026, EC 4.2.1.17). Catalysed by 3-hydroxyacyl-CoA dehydrogenase / enoyl-CoA hydratase / 3-hydroxybutyryl-CoA epimerase: H374_5070.
* (S)-3-Hydroxybutanoyl-CoA => Acetoacetyl-CoA. (S)-3-Hydroxybutanoyl-CoA + NAD+ <=> Acetoacetyl-CoA + NADH + H+ (R01975, EC 1.1.1.35). Catalysed by 3-hydroxyacyl-CoA dehydrogenase / enoyl-CoA hydratase / 3-hydroxybutyryl-CoA epimerase: H374_5070.
* Acetoacetyl-CoA => Acetyl-CoA. 2 Acetyl-CoA <=> CoA + Acetoacetyl-CoA (R00238, EC 2.3.1.9). Catalysed by acetyl-CoA C-acetyltransferase: H374_3110.

This pathway is Tryptophan metabolism - Rickettsia prowazekii NMRC Madrid E.
KEGG pathway rpn00380
Class: Metabolism > Amino acid metabolism
